One subsystem of KBase model GCF_000019685.1, a genome-scale metabolic model of Borrelia duttonii Ly: 35 reactions and 16 genes.
The model file names no subsystems; reactions are grouped by the subsystem or pathway that their identifiers have in BiGG, VMH, KEGG or MetaCyc, so a group may be only a fragment of its pathway.

1. oligopeptide-transporting ATPase, EC 3.6.3.23, 3.A.1.5.-
   H2O [cytosol] + ATP [cytosol] + L-alanylglycine [extracellular space] -> ADP [cytosol] + Phosphate [cytosol] + H+ [cytosol] + L-alanylglycine [cytosol]
   Genes: BDU_RS01665 or (BDU_RS03740 and BDU_RS01655) or BDU_RS01660 or (BDU_RS01645 and BDU_RS01640)

2. Dipeptide transport via ABC system (ala-thr), EC 3.A.1.5.-
   H2O [cytosol] + ATP [cytosol] + ala-L-Thr-L [extracellular space] -> ADP [cytosol] + Phosphate [cytosol] + H+ [cytosol] + ala-L-Thr-L [cytosol]
   Genes: BDU_RS01665 or (BDU_RS03740 and BDU_RS01655) or BDU_RS01660 or (BDU_RS01645 and BDU_RS01640)

3. Dipeptide transport via ABC system (ala-glu), EC 3.A.1.5.-
   H2O [cytosol] + ATP [cytosol] + ala-L-glu-L [extracellular space] -> ADP [cytosol] + Phosphate [cytosol] + H+ [cytosol] + ala-L-glu-L [cytosol]
   Genes: BDU_RS01665 or (BDU_RS03740 and BDU_RS01655) or BDU_RS01660 or (BDU_RS01645 and BDU_RS01640)

4. salicin transport via PEP:Pyr PTS
   Phosphoenolpyruvate [cytosol] + Salicin [extracellular space] <-> Pyruvate [cytosol] + Salicin-6P [cytosol]
   Genes: BDU_RS02785

5. glycerol-3-phosphate transport in via proton symport
   H+ [extracellular space] + Glycerol-3-phosphate [extracellular space] <-> H+ [cytosol] + Glycerol-3-phosphate [cytosol]
   Genes: BDU_RS01205

6. chromate transport out via proton antiport, EC 2.A.51.-.-
   H+ [extracellular space] + chromate [cytosol] <-> H+ [cytosol] + chromate [extracellular space]
   Genes: BDU_RS02240 and BDU_RS02235

7. oligopeptide-transporting ATPase, EC 3.6.3.23, 3.A.1.5.-
   H2O [cytosol] + ATP [cytosol] + Cys-Gly [extracellular space] -> ADP [cytosol] + Phosphate [cytosol] + H+ [cytosol] + Cys-Gly [cytosol]
   Genes: BDU_RS01665 or (BDU_RS03740 and BDU_RS01655) or BDU_RS01660 or (BDU_RS01645 and BDU_RS01640)

8. oligopeptide-transporting ATPase, EC 3.6.3.23, 3.A.1.5.-
   H2O [cytosol] + ATP [cytosol] + Gly-Met [extracellular space] -> ADP [cytosol] + Phosphate [cytosol] + H+ [cytosol] + Gly-Met [cytosol]
   Genes: BDU_RS01665 or (BDU_RS03740 and BDU_RS01655) or BDU_RS01660 or (BDU_RS01645 and BDU_RS01640)

9. oligopeptide-transporting ATPase, EC 3.6.3.23, 3.A.1.5.-
   H2O [cytosol] + ATP [cytosol] + ala-L-asp-L [extracellular space] -> ADP [cytosol] + Phosphate [cytosol] + H+ [cytosol] + ala-L-asp-L [cytosol]
   Genes: BDU_RS01665 or (BDU_RS03740 and BDU_RS01655) or BDU_RS01660 or (BDU_RS01645 and BDU_RS01640)

10. Gly-Phe ABC transporters, EC 3.A.1.5.-
   H2O [cytosol] + ATP [cytosol] + Gly-Phe [extracellular space] -> ADP [cytosol] + Phosphate [cytosol] + H+ [cytosol] + Gly-Phe [cytosol]
   Genes: BDU_RS01665 or (BDU_RS03740 and BDU_RS01655) or BDU_RS01660 or (BDU_RS01645 and BDU_RS01640)

11. Butyro-betaine ABC transport
   H2O [cytosol] + ATP [cytosol] + Butyro-betaine [extracellular space] -> ADP [cytosol] + Phosphate [cytosol] + H+ [cytosol] + Butyro-betaine [cytosol]
   Genes: BDU_RS00735

12. Gly-Cys ABC transporters, EC 3.A.1.5.-
   H2O [cytosol] + ATP [cytosol] + Gly-Cys [extracellular space] -> ADP [cytosol] + Phosphate [cytosol] + H+ [cytosol] + Gly-Cys [cytosol]
   Genes: BDU_RS01665 or (BDU_RS03740 and BDU_RS01655) or BDU_RS01660 or (BDU_RS01645 and BDU_RS01640)

13. oligopeptide-transporting ATPase, EC 3.6.3.23, 3.A.1.5.-
   H2O [cytosol] + ATP [cytosol] + Gly-Gln [extracellular space] -> ADP [cytosol] + Phosphate [cytosol] + H+ [cytosol] + Gly-Gln [cytosol]
   Genes: BDU_RS01665 or (BDU_RS03740 and BDU_RS01655) or BDU_RS01660 or (BDU_RS01645 and BDU_RS01640)

14. Mg2+-importing ATPase, EC 3.6.3.2, 7.2.2.m
   H2O [cytosol] + ATP [cytosol] + Mg [extracellular space] -> ADP [cytosol] + Phosphate [cytosol] + H+ [cytosol] + Mg [cytosol]

15. monosaccharide-transporting ATPase, EC 3.6.3.17
   H2O [cytosol] + ATP [cytosol] + Thyminose [extracellular space] -> ADP [cytosol] + Phosphate [cytosol] + H+ [cytosol] + Thyminose [cytosol]
   Genes: BDU_RS03390 and BDU_RS01595

16. Gly-Try ABC transporters, EC 3.A.1.5.-
   H2O [cytosol] + ATP [cytosol] + Gly-Tyr [extracellular space] -> ADP [cytosol] + Phosphate [cytosol] + H+ [cytosol] + Gly-Tyr [cytosol]
   Genes: BDU_RS01665 or (BDU_RS03740 and BDU_RS01655) or BDU_RS01660 or (BDU_RS01645 and BDU_RS01640)

17. Proton sodium antiport
   H+ [cytosol] + Na+ [extracellular space] <-> H+ [extracellular space] + Na+ [cytosol]
   Genes: BDU_RS02215 or BDU_RS02215

18. arsenobetaine transport in via ABC system
   H2O [cytosol] + ATP [cytosol] + ARSENOBETAINE [extracellular space] -> ADP [cytosol] + Phosphate [cytosol] + H+ [cytosol] + ARSENOBETAINE [cytosol]
   Genes: BDU_RS00735

19. oligopeptide-transporting ATPase, EC 3.6.3.23, 3.A.1.5.-
   H2O [cytosol] + ATP [cytosol] + Ala-Leu [extracellular space] -> ADP [cytosol] + Phosphate [cytosol] + H+ [cytosol] + Ala-Leu [cytosol]
   Genes: BDU_RS01665 or (BDU_RS03740 and BDU_RS01655) or BDU_RS01660 or (BDU_RS01645 and BDU_RS01640)

20. oligopeptide-transporting ATPase, EC 3.6.3.23
   H2O [cytosol] + ATP [cytosol] + gly-asp-L [extracellular space] -> ADP [cytosol] + Phosphate [cytosol] + H+ [cytosol] + gly-asp-L [cytosol]
   Genes: BDU_RS01665 or (BDU_RS03740 and BDU_RS01655) or BDU_RS01660 or (BDU_RS01645 and BDU_RS01640)

21. Hypoxanthine ion-coupled transport
   H+ [extracellular space] + HYXN [extracellular space] <-> H+ [cytosol] + HYXN [cytosol]
   Genes: BDU_RS05170 and BDU_RS04280

22. Dipeptide transport via ABC system (gly-pro-L), EC 3.A.1.5.-
   H2O [cytosol] + ATP [cytosol] + gly-pro-L [extracellular space] -> ADP [cytosol] + Phosphate [cytosol] + H+ [cytosol] + gly-pro-L [cytosol]
   Genes: BDU_RS01665 or (BDU_RS03740 and BDU_RS01655) or BDU_RS01660 or (BDU_RS01645 and BDU_RS01640)

23. D-ribose transport out via ABC system, EC 3.A.1.2.-
   H2O [cytosol] + ATP [cytosol] + D-Ribose [cytosol] -> ADP [cytosol] + Phosphate [cytosol] + H+ [cytosol] + D-Ribose [extracellular space]
   Genes: BDU_RS03390 and BDU_RS01595

24. Gly-Leu ABC transporters, EC 3.A.1.5.-
   H2O [cytosol] + ATP [cytosol] + Gly-Leu [extracellular space] -> ADP [cytosol] + Phosphate [cytosol] + H+ [cytosol] + Gly-Leu [cytosol]
   Genes: BDU_RS01665 or (BDU_RS03740 and BDU_RS01655) or BDU_RS01660 or (BDU_RS01645 and BDU_RS01640)

25. O2 transport via diffusion
   O2 [extracellular space] <-> O2 [cytosol]

26. Dipeptide transport via ABC system (gly-glu)
   H2O [cytosol] + ATP [cytosol] + gly-glu-L [extracellular space] -> ADP [cytosol] + Phosphate [cytosol] + H+ [cytosol] + gly-glu-L [cytosol]
   Genes: BDU_RS01665 or (BDU_RS03740 and BDU_RS01655) or BDU_RS01660 or (BDU_RS01645 and BDU_RS01640)

27. oligopeptide-transporting ATPase, EC 3.6.3.23, 3.A.1.5.-
   H2O [cytosol] + ATP [cytosol] + Ala-Gln [extracellular space] -> ADP [cytosol] + Phosphate [cytosol] + H+ [cytosol] + Ala-Gln [cytosol]
   Genes: BDU_RS01665 or (BDU_RS03740 and BDU_RS01655) or BDU_RS01660 or (BDU_RS01645 and BDU_RS01640)

28. Dipeptide transport via ABC system (met-ala), EC 3.A.1.5.-
   H2O [cytosol] + ATP [cytosol] + met-L-ala-L [extracellular space] -> ADP [cytosol] + Phosphate [cytosol] + H+ [cytosol] + met-L-ala-L [cytosol]
   Genes: BDU_RS01665 or (BDU_RS03740 and BDU_RS01655) or BDU_RS01660 or (BDU_RS01645 and BDU_RS01640)

29. Dipeptide transport via ABC system (gly-asn), EC 3.A.1.5.-
   H2O [cytosol] + ATP [cytosol] + gly-asn-L [extracellular space] -> ADP [cytosol] + Phosphate [cytosol] + H+ [cytosol] + gly-asn-L [cytosol]
   Genes: BDU_RS01665 or (BDU_RS03740 and BDU_RS01655) or BDU_RS01660 or (BDU_RS01645 and BDU_RS01640)

30. oligopeptide-transporting ATPase, EC 3.6.3.23, 3.A.1.5.-
   H2O [cytosol] + ATP [cytosol] + Ala-His [extracellular space] -> ADP [cytosol] + Phosphate [cytosol] + H+ [cytosol] + Ala-His [cytosol]
   Genes: BDU_RS01665 or (BDU_RS03740 and BDU_RS01655) or BDU_RS01660 or (BDU_RS01645 and BDU_RS01640)

31. CO2 transporter via diffusion
   CO2 [extracellular space] <-> CO2 [cytosol]

32. Ammonia transport via diffusion
   NH3 [extracellular space] -> NH3 [cytosol]

33. cobalt transport in/out via permease (no H+)
   Co2+ [extracellular space] -> Co2+ [cytosol]

34. calcium efflux  via ABC system, EC 3.6.3.-, 3.6.3.8, 7.2.2.h
   ADP [cytosol] + Phosphate [cytosol] + Ca2+ [extracellular space] + H+ [cytosol] -> H2O [cytosol] + ATP [cytosol] + Ca2+ [cytosol]

35. chlorideion transport out via diffusion
   Cl- [extracellular space] -> Cl- [cytosol]

Genes: BDU_RS01665, BDU_RS03740, BDU_RS01655, BDU_RS01660, BDU_RS01645, BDU_RS01640, BDU_RS02785, BDU_RS01205, BDU_RS02240, BDU_RS02235, BDU_RS00735, BDU_RS03390, BDU_RS01595, BDU_RS02215, BDU_RS05170, BDU_RS04280

Subsystem: Transport